Sulfur metabolism in Mycoplasmoides pneumoniae 54524
Subsystem of 1263757.3 (emmamglass/PATHGENN), a genome-scale metabolic model of Mycoplasmoides pneumoniae 54524. It holds 3 reactions and 2 genes.
The model file names no subsystems; reactions are grouped by the subsystem or pathway that their identifiers have in BiGG, VMH, KEGG or MetaCyc, so a group may be only a fragment of its pathway.
The model names genes by KEGG entries, such as mpn:MPN140. These are probably homologs, not this organism's own genes.

- H2O + 3-phosphoadenylylsulfate => Phosphate + APS in the cytosol. 3'-Phospho-5'-Adenylyl Sulfate 3'-Phosphohydrolase (EC 3.1.3.7), encoded by mpn:MPN140 or mpn:MPN549.
- FAD + AMP + H+ + Sulfite => APS + FADH2 in the cytosol. Amp,Sulfite:Acceptor Oxidoreductase (Adenosine-5'-Phosphosulfate-Forming) (EC 1.8.99.2), no gene assigned.
- AMP + H+ + Sulfite + Oxidized glutathione => 2 GSH + APS in the cytosol. Amp,Sulfite:Glutathione-Disulfide Oxidoreductase (Adenosine-5'-Phosphosulfate-Forming) (EC 1.8.4.9), no gene assigned.